Tryptophan metabolism in Staphylococcus aureus CN79
Subsystem of AGORA2 Staphylococcus aureus CN79, a genome-scale metabolic model of Staphylococcus aureus CN79, version 2.01. It holds 9 reactions and 14 genes.

1. Acetyl Coenzyme A C-Acetyltransferase, EC 2.3.1.9
   2 Acetyl-CoA <=> Acetoacetyl-CoA + CoA  (cytosol)
   Genes: (CN79_RS07010 or CN79_RS05885 or CN79_RS05065) or (CN79_RS05885 or CN79_RS07010)

2. anthranilate synthase, EC 4.1.3.27
   chorismate + L-glutamine => anthranilate + L-glutamate + H+ + Pyruvate  (cytosol)
   Genes: 1242970.3.1308_1.peg or 1242970.3.1309_2.peg

3. anthranilate phosphoribosyltransferase, EC 2.4.2.18
   anthranilate + 5-Phospho-alpha-D-ribose 1-diphosphate => Diphosphate + N-(5-Phospho-D-ribosyl)anthranilate  (cytosol)
   Genes: 1242970.3.1310_5.peg

4. phosphoribosylanthranilate isomerase, EC 5.3.1.24
   N-(5-Phospho-D-ribosyl)anthranilate <=> 1-(2-Carboxyphenylamino)-1-deoxy-D-ribulose 5-phosphate  (cytosol)
   Genes: 1242970.3.1312_6.peg

5. indole-3-glycerol-phosphate synthase, EC 4.1.1.48
   1-(2-Carboxyphenylamino)-1-deoxy-D-ribulose 5-phosphate + H+ => C-(3-Indolyl)-glycerol 3-phosphate + CO2 + H2O  (cytosol)
   Genes: 1242970.3.1311_9.peg

6. tryptophan synthase (indoleglycerol phosphate), EC 4.2.1.20
   C-(3-Indolyl)-glycerol 3-phosphate + L-serine => Glyceraldehyde 3-phosphate + H2O + L-tryptophan  (cytosol)
   Genes: 1242970.3.1313_11.peg or 1242970.3.1314_10.peg

7. (1S,2R)-1-C-(indol-3-yl)glycerol 3-phosphate, EC 4.2.1.20
   C-(3-Indolyl)-glycerol 3-phosphate <=> Glyceraldehyde 3-phosphate + Indole  (cytosol)
   Genes: CN79_RS10690 and CN79_RS10685

8. tryptophan synthase (indole), EC 4.2.1.122, 4.2.1.20
   Indole + L-serine => H2O + L-tryptophan  (cytosol)
   Genes: CN79_RS10685 and CN79_RS10690

9. anthranilate synthase 2, EC 4.1.3.27
   chorismate + Ammonium => anthranilate + H2O + H+ + Pyruvate  (cytosol)
   Genes: CN79_RS10660 and CN79_RS10665

Genes: CN79_RS07010, CN79_RS05885, CN79_RS05065, 1242970.3.1310_5.peg, 1242970.3.1308_1.peg, 1242970.3.1309_2.peg, CN79_RS10660, CN79_RS10665, 1242970.3.1311_9.peg, 1242970.3.1312_6.peg, 1242970.3.1313_11.peg, 1242970.3.1314_10.peg, CN79_RS10685, CN79_RS10690